One subsystem of filtered-Reactions.tbl (DriesClose/Validation-PaRMMoSaHN), a genome-scale metabolic model of an organism or community that the file does not name: 30 reactions and 3 genes.

1. (3R)-3-Hydroxypalmitoyl-[acyl-carrier-protein]:NADP+ oxidoreductase, EC 1.1.1.100
   NADP + R-3-hydroxypalmitoyl-acyl-carrierprotein- <=> H+ + NADPH + 3-oxohexadecanoyl-acp  (cytosol)
   Genes: NOEMGP_14435
   KEGG R04543; MetaNetX MNXR94946

2. (3R)-3-Hydroxyhexanoyl-[acyl-carrier-protein]:NADP+ oxidoreductase, EC 1.1.1.100
   NADP + D-3-Hydroxyhexanoyl-[acp] <=> H+ + NADPH + 3-Oxohexanoyl-[acp]  (cytosol)
   Genes: NOEMGP_14435
   KEGG R04953; MetaNetX MNXR94952

3. (3R)-3-Hydroxybutanoyl-[acyl-carrier protein]:NADP+ oxidoreductase, EC 1.1.1.100
   NADP + (R)-3-Hydroxybutanoyl-[acyl-carrier protein] <=> H+ + NADPH + Acetoacetyl-ACP  (cytosol)
   Genes: NOEMGP_14435
   KEGG R04533; MetaNetX MNXR94951

4. (3R)-3-Hydroxydodecanoyl-[acyl-carrier-protein]:NADP+ oxidoreductase, EC 1.1.1.100
   NADP + D-3-Hydroxydodecanoyl-[acp] <=> H+ + NADPH + 3-oxododecanoyl-acp  (cytosol)
   Genes: NOEMGP_14435
   KEGG R04964; MetaNetX MNXR94942

5. (3R)-3-Hydroxyoctanoyl-[acyl-carrier-protein]:NADP+ oxidoreductase, EC 1.1.1.100
   NADP + (R)-3-Hydroxyoctanoyl-[acyl-carrier protein] <=> H+ + NADPH + 3-oxooctanoyl-acp  (cytosol)
   Genes: NOEMGP_14435
   KEGG R04536; MetaNetX MNXR94953

6. (3R)-3-Hydroxytetradecanoyl-[acyl-carrier-protein]:NADP+ oxidoreductase, EC 1.1.1.100
   NADP + HMA <=> H+ + NADPH + 3-oxotetradecanoyl-acp  (cytosol)
   Genes: NOEMGP_14435
   KEGG R04566; MetaNetX MNXR94944

7. Octanoyl-[acyl-carrier protein]:malonyl-[acyl-carrier-protein] C-acyltransferase (decarboxylating), EC 2.3.1.179, 2.3.1.41
   H+ + Octanoyl-ACP + Malonyl-acyl-carrierprotein- => CO2 + 3-oxodecanoyl-acp + ACP  (cytosol)
   Genes: NOEMGP_14415 or NOEMGP_14440
   KEGG R04960; MetaNetX MNXR109251

8. (3R)-3-Hydroxydecanoyl-[acyl-carrier-protein]:NADP+ oxidoreductase, EC 1.1.1.100
   H+ + NADPH + 3-oxodecanoyl-acp => NADP + (R)-3-Hydroxydecanoyl-[acyl-carrier protein]  (cytosol)
   Genes: NOEMGP_14435
   KEGG R04534; MetaNetX MNXR94941

9. Tetradecanoyl-[acyl-carrier protein]:malonyl-[acyl-carrier-protein] C-acyltransferase (decarboxylating), EC 2.3.1.179, 2.3.1.41
   H+ + Malonyl-acyl-carrierprotein- + Myristoyl-ACP => CO2 + 3-oxohexadecanoyl-acp + ACP  (cytosol)
   Genes: NOEMGP_14415 or NOEMGP_14440
   KEGG R04968; MetaNetX MNXR109257

10. dodecanoyl-[acyl-carrier-protein]:malonyl-[acyl-carrier-protein] C-acyltransferase (decarboxylating), EC 2.3.1.179, 2.3.1.41
   H+ + Malonyl-acyl-carrierprotein- + Dodecanoyl-ACP => CO2 + 3-oxotetradecanoyl-acp + ACP  (cytosol)
   Genes: NOEMGP_14415 or NOEMGP_14440
   KEGG R04726; MetaNetX MNXR109082

11. butyryl-[acyl-carrier protein]:malonyl-[acyl-carrier-protein] C-acyltransferase (decarboxylating), EC 2.3.1.179, 2.3.1.41
   H+ + Malonyl-acyl-carrierprotein- + Butyryl-ACP => CO2 + 3-Oxohexanoyl-[acp] + ACP  (cytosol)
   Genes: NOEMGP_14415 or NOEMGP_14440
   KEGG R04952; MetaNetX MNXR109245

12. Decanoyl-[acyl-carrier protein]:malonyl-[acyl-carrier-protein] C-acyltransferase (decarboxylating), EC 2.3.1.179, 2.3.1.41
   H+ + Malonyl-acyl-carrierprotein- + Decanoyl-ACP => CO2 + 3-oxododecanoyl-acp + ACP  (cytosol)
   Genes: NOEMGP_14415 or NOEMGP_14440
   KEGG R04963; MetaNetX MNXR109254

13. hexanoyl-[acyl-carrier protein]:malonyl-[acyl-carrier-protein] C-acyltransferase (decarboxylating), EC 2.3.1.179, 2.3.1.41
   H+ + Malonyl-acyl-carrierprotein- + Hexanoyl-ACP => CO2 + 3-oxooctanoyl-acp + ACP  (cytosol)
   Genes: NOEMGP_14415 or NOEMGP_14440
   KEGG R04957; MetaNetX MNXR109248

14. 3-oxoacyl-[acyl-carrier-protein] synthase (n-C12:1), EC 2.3.1.179, 2.3.1.41
   H+ + Malonyl-acyl-carrierprotein- + cis-dec-3-enoyl-[acyl-carrier protein] => CO2 + ACP + 3-oxo-cis-dodec-5-enoyl-[acyl-carrier protein]  (cytosol)
   Genes: NOEMGP_14440

15. 3-oxoacyl-[acyl-carrier-protein] reductase (n-C12:1), EC 1.1.1.100
   H+ + NADPH + 3-oxo-cis-dodec-5-enoyl-[acyl-carrier protein] <=> NADP + (R)-3-hydroxy-cis-dodec-5-enoyl-[acyl-carrier protein]  (cytosol)
   Genes: NOEMGP_14435

16. 3-oxoacyl-[acyl-carrier-protein] synthase (n-C14:1), EC 2.3.1.179, 2.3.1.41
   H+ + Malonyl-acyl-carrierprotein- + cis-dodec-5-enoyl-[acyl-carrier protein] => CO2 + ACP + 3-oxo-cis-myristol-7-eoyl-[acyl-carrier protein]  (cytosol)
   Genes: NOEMGP_14440

17. 3-oxoacyl-[acyl-carrier-protein] reductase (n-C14:1), EC 1.1.1.100
   H+ + NADPH + 3-oxo-cis-myristol-7-eoyl-[acyl-carrier protein] <=> NADP + (R)-3-hydroxy-cis-myristol-7-eoyl-[acyl-carrier protein]  (cytosol)
   Genes: NOEMGP_14435

18. 3-oxoacyl-[acyl-carrier-protein] synthase (n-C16:1), EC 2.3.1.179, 2.3.1.41
   H+ + Malonyl-acyl-carrierprotein- + Tetradecenoyl-ACP => CO2 + ACP + 3-oxo-cis-palm-9-eoyl-[acyl-carrier protein]  (cytosol)
   Genes: NOEMGP_14440

19. 3-oxoacyl-[acyl-carrier-protein] reductase (n-C16:1), EC 1.1.1.100
   H+ + NADPH + 3-oxo-cis-palm-9-eoyl-[acyl-carrier protein] <=> NADP + (R)-3-hydroxy-cis-palm-9-eoyl-[acyl-carrier protein]  (cytosol)
   Genes: NOEMGP_14435

20. 3-oxoacyl-[acyl-carrier-protein] synthase (n-C18:0), EC 2.3.1.179, 2.3.1.41
   H+ + Malonyl-acyl-carrierprotein- + Palmitoyl-ACP => CO2 + ACP + 3-Oxooctadecanoyl-[acyl-carrier protein]  (cytosol)
   Genes: NOEMGP_14440

21. 3-oxoacyl-[acyl-carrier-protein] reductase (n-C18:0), EC 1.1.1.100
   H+ + NADPH + 3-Oxooctadecanoyl-[acyl-carrier protein] <=> NADP + R-3-Hydroxyoctadecanoyl-acyl-carrierprotein-  (cytosol)
   Genes: NOEMGP_14435

22. 3-oxoacyl-[acyl-carrier-protein] synthase (n-C18:1), EC 2.3.1.179, 2.3.1.41
   H+ + Malonyl-acyl-carrierprotein- + Hexadecenoyl-ACP => CO2 + ACP + 3-oxo-cis-vacc-11-enoyl-[acyl-carrier protein]  (cytosol)
   Genes: NOEMGP_14440

23. 3-oxoacyl-[acyl-carrier-protein] reductase (n-C18:1), EC 1.1.1.100
   H+ + NADPH + 3-oxo-cis-vacc-11-enoyl-[acyl-carrier protein] <=> NADP + (R)-3-hydroxy-cis-vacc-11-enoyl-[acyl-carrier protein]  (cytosol)
   Genes: NOEMGP_14435

24. b-ketoacyl synthetase (Iso-C14:0), EC 2.3.1.179, 2.3.1.41
   12 H+ + 8 NADPH + 4 Malonyl-acyl-carrierprotein- + Iso-C6:0 ACP => 4 CO2 + 4 H2O + 8 NADP + 4 ACP + Iso-C14:0 ACP  (cytosol)
   Genes: NOEMGP_14440

25. b-ketoacyl synthetase (Iso-C15:0), EC 2.3.1.179, 2.3.1.41
   12 H+ + 8 NADPH + 4 Malonyl-acyl-carrierprotein- + Iso-C7:0 ACP => 4 CO2 + 4 H2O + 8 NADP + 4 ACP + iso-C15:0 ACP  (cytosol)
   Genes: NOEMGP_14440

26. b-ketoacyl synthetase (C15:0), EC 2.3.1.179, 2.3.1.41
   15 H+ + 10 NADPH + 5 Malonyl-acyl-carrierprotein- + Fatty Acid (n-C5:0 ACP) => 5 CO2 + 5 H2O + 10 NADP + 5 ACP + pentadecanoyl-ACP (n-C15:0ACP)  (cytosol)
   Genes: NOEMGP_14440

27. b-ketoacyl synthetase (Iso-C16:0), EC 2.3.1.179, 2.3.1.41
   15 H+ + 10 NADPH + 5 Malonyl-acyl-carrierprotein- + Iso-C6:0 ACP => 5 CO2 + 5 H2O + 10 NADP + 5 ACP + Iso-C16:0 ACP  (cytosol)
   Genes: NOEMGP_14440

28. b-ketoacyl synthetase (C17:0), EC 2.3.1.179, 2.3.1.41
   18 H+ + 12 NADPH + 6 Malonyl-acyl-carrierprotein- + Fatty Acid (n-C5:0 ACP) => 6 CO2 + 6 H2O + 12 NADP + 6 ACP + heptadecanoyl-ACP (n-C17:0ACP)  (cytosol)
   Genes: NOEMGP_14440

29. MALONYL-ACPDECARBOX-RXN, EC 2.3.1.179, 2.3.1.41
   H+ + Malonyl-acyl-carrierprotein- => CO2 + Acetyl-ACP  (cytosol)
   Genes: NOEMGP_14440

30. Acyl-[acyl-carrier-protein]:malonyl-[acyl-carrier-protein] C-acyltransferase (decarboxylating), EC 2.3.1.179, 2.3.1.41
   H+ + Malonyl-acyl-carrierprotein- + Acetyl-ACP => CO2 + Acetoacetyl-ACP + ACP  (cytosol)
   Genes: NOEMGP_14415 or NOEMGP_14440
   KEGG R04355; MetaNetX MNXR100912

Genes: NOEMGP_14435, NOEMGP_14415, NOEMGP_14440

Subsystem: 8-amino-7-oxononanoate biosynthesis I